One subsystem of PS_utrecht_gapfilled_RCH2-TRHL (NJPBioInfoProjects/bf768_final_project_psimiae_database), a genome-scale metabolic model of an organism or community that the file does not name: 6 reactions.
The model file names no subsystems; reactions are grouped by the subsystem or pathway that their identifiers have in BiGG, VMH, KEGG or MetaCyc, so a group may be only a fragment of its pathway.

- Fumarate + NH3 => L-Aspartate in the cytosol. L-Aspartate ammonia-lyase (EC 3.5.1.38, 4.3.1.1), no gene assigned.
- L-Glutamine + L-Aspartate + ATP + H2O => L-Asparagine + 2 H+ + AMP + PPi + L-Glutamate in the cytosol. L-aspartate:L-glutamine amido-ligase (AMP-forming) (EC 6.3.5.4), no gene assigned.
- L-Glutamate + NADH + H+ => 2 H2O + NAD + 1-Pyrroline-5-carboxylate in the cytosol. (S)-1-pyrroline-5-carboxylate:NAD+ oxidoreductase (EC 1.5.1.12), no gene assigned.
- H+ + 2-Oxoglutarate + NADH + NH3 => L-Glutamate + NAD + H2O in the cytosol. L-Glutamate:NAD+ oxidoreductase (deaminating) (EC 1.4.1.3, 1.4.1.4, 1.4.1.2), no gene assigned.
- H+ + NH3 + NADH + Pyruvate => L-Alanine + NAD + H2O in the cytosol. L-Alanine:NAD+ oxidoreductase (deaminating) (EC 1.4.1.1), no gene assigned.
- H+ + NADH + 2-Oxoglutarate + L-Glutamine => NAD + 2 L-Glutamate in the cytosol. L-glutamate:NAD+ oxidoreductase (transaminating) (EC 1.4.1.14), no gene assigned.

Subsystem: Alanine, aspartate and glutamate metabolism